One subsystem of 1321939.6 (emmamglass/Bacterial_Pathogens_GENRE_Database), a genome-scale metabolic model of Helicobacter pylori UM037: 18 reactions and 13 genes.
The model file names no subsystems; reactions are grouped by the subsystem or pathway that their identifiers have in BiGG, VMH, KEGG or MetaCyc, so a group may be only a fragment of its pathway.
Gene identifiers with a prefix, such as app:CAP2UW1_1324, appear to be sequence matches in KEGG and can belong to other species.

- CDP-4-dehydro-3,6-dideoxy-D-glucose + H2O + NAD ⇌ CDP-4-dehydro-6-deoxy-D-glucose + NADH + H+ in the cytosol. CDP-4-dehydro-3,6-dideoxy-D-glucose:NAD+ 3-oxydoreductase (EC 1.17.1.1), encoded by app:CAP2UW1_1324.
- H2O + NADP + CDP-4-dehydro-3,6-dideoxy-D-glucose ⇌ NADPH + H+ + CDP-4-dehydro-6-deoxy-D-glucose in the cytosol. CDP-4-dehydro-3,6-dideoxy-D-glucose:NADP+ 3-oxydoreductase (EC 1.17.1.1), encoded by app:CAP2UW1_1324.
- UDP-MurNAc + NADP ⇌ NADPH + H+ + UDP-N-acetylglucosamine enolpyruvate in the cytosol. UDP-N-acetylmuramate:NADP+ oxidoreductase (EC 1.1.1.158, 1.3.1.98), encoded by hpyi:K750_01375.
- UDP-MurNAc + NAD ⇌ NADH + H+ + UDP-N-acetylglucosamine enolpyruvate in the cytosol. UDP-N-acetylmuramate:NADP+ oxidoreductase (EC 1.1.1.158, 1.3.1.98), encoded by hpyi:K750_01375.
- 5-acetamido-3,5-dideoxy-D-glycero-beta-D-galacto-non-2-ulopyranosonate + CTP → CMP-N-acetylneuraminate + PPi + H+ in the cytosol. CTP:N-acetylneuraminate cytidylyltransferase (EC 2.7.7.43), encoded by cji:CJSA_1085.
- NeuNGc + CTP → CMP-NeuNGc + PPi + H+ in the cytosol. Ctp:N-Glycoloylneuraminate Cytidylyltransferase (EC 2.7.7.43), encoded by cji:CJSA_1085.
- H2O ⇌ N-Acetyl-D-glucosaminide in the cytosol. [1,4-(N-Acetyl-beta-D-glucosaminyl)]n glycanohydrolase (EC 3.2.1.14), encoded by roc:HF520_08005.
- H2O → N-Acetyl-beta-D-glucosamine in the cytosol. [1,4-(N-Acetyl-beta-D-glucosaminyl)]n glycanohydrolase (EC 3.2.1.14), encoded by roc:HF520_08005.
- Chitobiose + H2O ⇌ 2 N-Acetyl-beta-D-glucosamine in the cytosol. chitobiose N-acetylglucosaminohydrolase (EC 3.2.1.52), encoded by gdj:Gdia_1396.
- UDP-2,4-bis(acetamido)-2,4,6-trideoxy-beta-L-altropyranose + H2O ⇌ 2,4-Bis(acetamido)-2,4,6-trideoxy-beta-L-altropyranose + UDP in the cytosol. UDP-2,4-bis(acetamido)-2,4,6-trideoxy-beta-L-altropyranose hydrolase (EC 3.6.1.57), encoded by hpyi:K750_03220.
- 2,4-Bis(acetamido)-2,4,6-trideoxy-beta-L-altropyranose + H2O + Phosphoenolpyruvate → 5,7-Bis(acetylamino)-3,5,7,9-tetradeoxy-L-glycero-alpha-L-manno-2-nonulopyranosonic acid + Phosphate in the cytosol. phosphoenolpyruvate:2,4-bis(acetylamino)-2,4,6-trideoxy-beta-L-altropyranose transferase (phosphate-hydrolysing, 2,7-acetylamino-transfering, 2-carboxy-2-oxoethyl-forming) (EC 2.5.1.97), encoded by hpyi:K750_07650.
- CTP + 5,7-Bis(acetylamino)-3,5,7,9-tetradeoxy-L-glycero-alpha-L-manno-2-nonulopyranosonic acid → CMP-5,7-diacetamido-3,5,7,9-tetradeoxy-L-glycero-alpha-L-manno-non-2-ulopyranosonate + PPi + H+ in the cytosol. CTP:pseudaminate cytidylyltransferase (EC 2.7.7.81), encoded by hpyi:K750_03215.
- UDP-2-acetamido-4-amino-2,4,6-trideoxy-beta-L-altrose + 2-Oxoglutarate ⇌ UDP-2-acetamido-2,6-dideoxy-beta-L-arabino-4-hexulose + L-Glutamate in the cytosol. Udp-4-Amino-4,6-Dideoxy-N-Acetyl-Beta-L-Altrosamine:2-Oxoglutarate Aminotransferase (EC 2.6.1.92), encoded by hpyi:K750_07040.
- D-Glucosamine phosphate ⇌ D-Glucosamine1-phosphate in the cytosol. Phosphoglucosamine Mutase (EC 5.4.2.10), encoded by hpyi:K750_09320.
- D-Glucosamine1-phosphate + Acetyl-CoA → CoA + H+ + N-Acetyl-D-glucosamine1-phosphate in the cytosol. Glucosamine-1-Phosphate N-Acetyltransferase (EC 2.3.1.157), encoded by hpyi:K750_05705.
- N-Acetyl-D-glucosamine1-phosphate + UTP ⇌ PPi + UDP-N-acetylglucosamine in the cytosol. Udp-N-Acetylglucosamine Diphosphorylase (EC 2.7.7.23), encoded by hpyi:K750_05705.
- UDP-N-acetylglucosamine + Phosphoenolpyruvate → UDP-N-acetylglucosamine enolpyruvate + Phosphate in the cytosol. Phosphoenolpyruvate:Udp-N-Acetyl-D-Glucosamine 1-Carboxyvinyl-Transferase (EC 2.5.1.7), encoded by hpyi:K750_08750.
- UDP-N-acetylglucosamine → UDP-2-acetamido-2,6-dideoxy-beta-L-arabino-4-hexulose + H2O in the cytosol. Udp-N-Acetylglucosamine Hydro-Lyase (Inverting; Udp-2-Acetamido-2,6-Dideoxy-Beta-L-Arabino-Hexos-4-Ulose-Forming) (EC 4.2.1.115), encoded by hpy:HP0840.

Subsystem: Amino sugar and nucleotide sugar metabolism